One subsystem of LF_bin_27_pep (JianfengLiu1/Biohydrogen_GEMs_iMeta), a genome-scale metabolic model of an organism or community that the file does not name: 21 reactions and 12 genes.
The model file names no subsystems; reactions are grouped by the subsystem or pathway that their identifiers have in BiGG, VMH, KEGG or MetaCyc, so a group may be only a fragment of its pathway.

1. Acetaldehyde reversible transport
   Acetaldehyde [extracellular space] <-> Acetaldehyde [cytosol]
   Genes: none (spontaneous)

2. N-acetylneuraminate proton symport
   N-Acetylneuraminate [extracellular space] + H+ [extracellular space] -> N-Acetylneuraminate [cytosol] + H+ [cytosol]
   Genes: LF_bin_27_GM000212

3. Benzoate transport (diffusion)
   Benzoate [extracellular space] <-> Benzoate [cytosol]
   Genes: none (spontaneous)

4. CO2 transporter via diffusion
   CO2 [extracellular space] <-> CO2 [cytosol]
   Genes: none (spontaneous)

5. Deoxyribose transport via ABC system
   ATP [cytosol] + Deoxyribose [extracellular space] + H2O [cytosol] -> ADP [cytosol] + Deoxyribose [cytosol] + H+ [cytosol] + Phosphate [cytosol]
   Genes: LF_bin_27_GM001007 or (LF_bin_27_GM001282 and LF_bin_27_GM001283 and LF_bin_27_GM001284)

6. Iron  II  transport
   Fe2+ [extracellular space] -> Fe2+ [cytosol]
   Genes: LF_bin_27_GM000385 or LF_bin_27_GM000925 or LF_bin_27_GM001089

7. H2O transport via diffusion
   H2O [extracellular space] <-> H2O [cytosol]
   Genes: none (spontaneous)

8. Hypoxanthine reversible transport via proton symport
   H+ [extracellular space] + Hypoxanthine [extracellular space] -> H+ [cytosol] + Hypoxanthine [cytosol]

9. Maltotetraose transport via ABC system, EC 3.6.3
   ATP [cytosol] + H2O [cytosol] + Maltotetraose [extracellular space] -> ADP [cytosol] + H+ [cytosol] + Maltotetraose [cytosol] + Phosphate [cytosol]
   Genes: LF_bin_27_GM001135 and LF_bin_27_GM001843

10. Maltose transport in via proton symport
   H+ [extracellular space] + Maltose [extracellular space] -> H+ [cytosol] + Maltose [cytosol]
   Genes: LF_bin_27_GM000212

11. D mannose transport in via proton symport
   H+ [extracellular space] + D-Mannose [extracellular space] -> H+ [cytosol] + D-Mannose [cytosol]
   Genes: LF_bin_27_GM000212

12. Phosphate reversible transport via symport
   H+ [extracellular space] + Phosphate [extracellular space] -> H+ [cytosol] + Phosphate [cytosol]
   Genes: LF_bin_27_GM000509

13. Putrescine/ornithine antiporter
   Ornithine [cytosol] + Putrescine [extracellular space] <-> Ornithine [extracellular space] + Putrescine [cytosol]

14. Spermidine transport in via proton antiport
   H+ [extracellular space] + Spermidine [cytosol] -> H+ [cytosol] + Spermidine [extracellular space]

15. Uracil transport via facilated diffusion
   Uracil [extracellular space] <-> Uracil [cytosol]
   Genes: LF_bin_27_GM001977

Boundary reactions, cytosol, both ways: D-Aspartate.

Boundary reactions, extracellular space, both ways: Ethanolamine; Nicotinate; Nicotinamide; Nitric oxide; L-Homoserine.

Subsystem: Transport, extracellular